Cardiolipin Biosynthesis CL(12:0/14:0/14:0/i-19:0) (SMP0189941, PW191633)

Organism: Homo sapiens
Category: Metabolite Pathway / Metabolic

Reactions among these elements:
1. Dihydroxyacetone phosphate + NADH => Glycerol 3-phosphate + NAD; enzyme: Glycerol-3-phosphate dehydrogenase [NAD(+)], cytoplasmic (GPD1)
2. Lauroyl-CoA + Glycerol 3-phosphate => Coenzyme A + LysoPA(12:0/0:0); enzyme: Glycerol-3-phosphate acyltransferase (GPAM), glycerol-3-phosphate acyltransferase

Proteins:
Glycerol-3-phosphate dehydrogenase [NAD(+)], cytoplasmic (GPD1, P21695); 1-Acyl-sn-glycerol-3-phosphate acyltransferase epsilon (AGPAT5, Q9NUQ2); Phosphatidate cytidylyltransferase 2 (CDS2, O95674); CDP-diacylglycerol--glycerol-3-phosphate 3-phosphatidyltransferase, mitochondrial (PGS1, Q32NB8); Phosphatidylglycerophosphatase and protein-tyrosine phosphatase 1 (PTPMT1, Q8WUK0); Cardiolipin synthase (CRLS1, Q9UJA2); Glycerol-3-phosphate acyltransferase

Genes in the diagram:
GPAM

Metabolites:
CDP-DG(12:0/14:0); Coenzyme A; Cytidine monophosphate; Cytidine triphosphate; Dihydroxyacetone phosphate; Glycerol 3-phosphate; Hydrogen Ion; Lauroyl-CoA; LysoPA(12:0/0:0); NAD; NADH; PA(12:0/14:0); PG(16:0/16:0); PGP(12:0/14:0); Phosphate; Pyrophosphate; Tetradecanoyl-CoA ; Water

Description:
Cardiolipin (CL) is an important component of the inner mitochondrial membrane where it constitutes about 20% of the total lipid composition. It is essential for the optimal function of numerous enzymes that are involved in mitochondrial energy metabolism (Wikipedia). Cardiolipin biosynthesis occurs mainly in the mitochondria, but there also exists an alternative synthesis route for CDP-diacylglycerol that takes place in the endoplasmic reticulum. This second route may supplement this pathway. All membrane-localized enzymes are coloured dark green in the image. First, dihydroxyacetone phosphate (or glycerone phosphate) from glycolysis is used by the cytosolic enzyme glycerol-3-phosphate dehydrogenase [NAD(+)] to synthesize sn-glycerol 3-phosphate. Second, the mitochondrial outer membrane enzyme glycerol-3-phosphate acyltransferase esterifies an acyl-group to the sn-1 position of sn-glycerol 3-phosphate to form 1-acyl-sn-glycerol 3-phosphate (lysophosphatidic acid or LPA). Third, the enzyme 1-acyl-sn-glycerol-3-phosphate acyltransferase converts LPA into phosphatidic acid (PA or 1,2-diacyl-sn-glycerol 3-phosphate) by esterifying an acyl-group to the sn-2 position of the glycerol backbone. PA is then transferred to the inner mitochondrial membrane to continue cardiolipin synthesis. Fourth, magnesium-dependent phosphatidate cytidylyltransferase catalyzes the conversion of PA into CDP-diacylglycerol. Fifth, CDP-diacylglycerol--glycerol-3-phosphate 3-phosphatidyltransferase synthesizes phosphatidylglycerophosphate (PGP). Sixth, phosphatidylglycerophosphatase and protein-tyrosine phosphatase dephosphorylates PGP to form phosphatidylglycerol (PG). Last, cardiolipin synthase catalyzes the synthesis of cardiolipin by transferring a phosphatidyl group from a second CDP-diacylglycerol to PG. It requires a divalent metal cation cofactor.

References:
PMID 16678169, PMID 21173190, PMID 22409430, PMID 18238778, PMID 24549054, PMID 7772607, PMID 14702039, PMID 17974005